Methionine Metabolism in an organism or community that the file does not name
Subsystem of E3R11_ (sirno/niche_expansion_data), a genome-scale metabolic model of an organism or community that the file does not name. It holds 15 reactions and 16 genes.
The model file names no subsystems; reactions are grouped by the subsystem or pathway that their identifiers have in BiGG, VMH, KEGG or MetaCyc, so a group may be only a fragment of its pathway.

- L-Homoserine + Succinyl-CoA => CoA + O-Succinyl-L-homoserine in the cytosol. Homoserine O-succinyltransferase (EC 2.3.1.46), encoded by SEED_fig_6666666_304737_peg_1212.
- L-Cysteine + O-Succinyl-L-homoserine => L-Cystathionine + H+ + Succinate in the cytosol. O-succinylhomoserine lyase (L-cysteine) (EC 2.5.1.48), encoded by SEED_fig_6666666_304737_peg_626.
- L-Cystathionine + H2O => L-Homocysteine + Ammonium + Pyruvate in the cytosol. Cystathionine b-lyase (EC 4.4.1.8), encoded by SEED_fig_6666666_304737_peg_4342.
- L-Homocysteine + L-Serine => L-Cystathionine + H2O in the cytosol. Cystathionine beta synthase (EC 4.2.1.22), encoded by SEED_fig_6666666_304737_peg_2713.
- S-Adenosyl-L-methionine + L-Homocysteine => S-Adenosyl-L-homocysteine + H+ + L-Methionine in the cytosol. Homocysteine S-methyltransferase (EC 2.1.1.10), encoded by SEED_fig_6666666_304737_peg_428.
- S-Adenosyl-L-homocysteine + H2O => Adenine + S-Ribosyl-L-homocysteine in the cytosol. S-adenosylhomocysteine nucleosidase (EC 3.2.2.9), encoded by SEED_fig_6666666_304737_peg_1102.
- S-Ribosyl-L-homocysteine => 4,5-dihydroxy-2,3-pentanedione + L-Homocysteine in the cytosol. S-ribosylhomocysteine cleavage enzyme (EC 4.4.1.21), encoded by SEED_fig_6666666_304737_peg_802.
- 4,5-dihydroxy-2,3-pentanedione => H2O + 4-hydroxy-5-methyl-3(2H)-furanone in the cytosol. 4,5-dihydroxy-2,3-pentanedione cyclization (spontaneous), spontaneous (no gene).
- 5-Methyltetrahydrofolate + L-Homocysteine => H+ + L-Methionine + 5,6,7,8-Tetrahydrofolate in the cytosol. Methionine synthase (EC 2.1.1.13), encoded by SEED_fig_6666666_304737_peg_3635 or SEED_fig_6666666_304737_peg_738.
- ATP + H2O + L-Methionine => S-Adenosyl-L-methionine + Phosphate + Diphosphate in the cytosol. Methionine adenosyltransferase (EC 2.5.1.6), encoded by SEED_fig_6666666_304737_peg_2695.
- Hydrogen peroxide + L-Methionine => H2O + L-Methionine Sulfoxide in the cytosol. Methionine oxidation (spontaneous), spontaneous (no gene).
- L-Methionine Sulfoxide + Reduced thioredoxin => H2O + L-Methionine + Oxidized thioredoxin in the cytosol. L-methionine-S-oxide reductase (EC 1.8.4.14), encoded by SEED_fig_6666666_304737_peg_2143 or SEED_fig_6666666_304737_peg_2571 or SEED_fig_6666666_304737_peg_3205 or SEED_fig_6666666_304737_peg_4141 or (SEED_fig_6666666_304737_peg_2143 and SEED_fig_6666666_304737_peg_2766) or (SEED_fig_6666666_304737_peg_2766 and SEED_fig_6666666_304737_peg_3205).
- Hydrogen peroxide + L-Methionine => H2O + L-methionine-R-sulfoxide in the cytosol. Methionine oxidation 2 (spontaneous), spontaneous (no gene).
- L-methionine-R-sulfoxide + Reduced thioredoxin => H2O + L-Methionine + Oxidized thioredoxin in the cytosol. L-methionine-R-sulfoxide reductase (EC 1.8.4.14), encoded by SEED_fig_6666666_304737_peg_2143 or SEED_fig_6666666_304737_peg_3205 or SEED_fig_6666666_304737_peg_4141 or (SEED_fig_6666666_304737_peg_2143 and SEED_fig_6666666_304737_peg_2238) or (SEED_fig_6666666_304737_peg_2238 and SEED_fig_6666666_304737_peg_3205).
- 5-Methyltetrahydrofolate + L-Homocysteine => L-Methionine + 5,6,7,8-Tetrahydrofolate in the cytosol. METS (EC 2.1.1.13), encoded by SEED_fig_6666666_304737_peg_3635 or SEED_fig_6666666_304737_peg_738.